One subsystem of 1167628.4 (emmamglass/ProbioticsAndWomensHealth), a genome-scale metabolic model of Actinomyces massiliensis 4401292: 15 reactions and 13 genes.
The model file names no subsystems; reactions are grouped by the subsystem or pathway that their identifiers have in BiGG, VMH, KEGG or MetaCyc, so a group may be only a fragment of its pathway.
Gene identifiers with a prefix, such as naj:B1756_10535, appear to be sequence matches in KEGG and can belong to other species.

- 5-Formyltetrahydrofolate + H+ => 5-10-Methenyltetrahydrofolate + H2O in the cytosol. RXN-6321 (EC 2.1.2.10), encoded by naj:B1756_10535 or acq:AM609_04385.
- 10-Formyltetrahydrofolate + H+ <=> H2O + 5-10-Methenyltetrahydrofolate in the cytosol. Methenyltetrahydrofolate Cyclohydrolase (EC 3.5.4.9), encoded by acto:C3V41_05465.
- NADPH + 5-10-Methenyltetrahydrofolate <=> NADP + 5-10-Methylenetetrahydrofolate in the cytosol. Methylenetetrahydrofolate Dehydrogenase (Nadp+) (EC 1.5.1.5), encoded by acto:C3V41_05465.
- NADH + H+ + 5-10-Methylenetetrahydrofolate <=> 5-Methyltetrahydrofolate + NAD in the cytosol. 5-Methyltetrahydrofolate:Nad+ Oxidoreductase (EC 1.5.1.20), encoded by acq:AM609_00250.
- NADPH + H+ + 5-10-Methylenetetrahydrofolate <=> NADP + 5-Methyltetrahydrofolate in the cytosol. 5,10-methylenetetrahydrofolate reductase (FADH)-(NADP) (EC 1.5.1.20), encoded by acq:AM609_00250.
- 2 H+ + Tetrahydrofolate + N-Formyl-GAR <=> H2O + 5-10-Methenyltetrahydrofolate + GAR in the cytosol. N2-Formyl-N1-(5-phospho-D-ribosyl)glycinamide formyltransferase (EC 2.1.2.2), encoded by acto:C3V41_03380.
- ATP + 5-Formyltetrahydrofolate => ADP + Phosphate + 5-10-Methenyltetrahydrofolate in the cytosol. 5-Formyltetrahydrofolate Cyclo-Ligase (EC 6.3.3.2), encoded by ard:AXF14_03095 or lpil:LIP_0154.
- L-Methionyl-tRNA + 10-Formyltetrahydrofolate <=> N-Formylmethionyl-tRNA + H+ + Tetrahydrofolate in the cytosol. 10-Formyltetrahydrofolate:L-methionyl-tRNA N-formyltransferase (EC 2.1.2.9), encoded by thep:DYI95_004580 or aos:AXE84_10940.
- ATP + Formate + Tetrahydrofolate <=> ADP + Phosphate + 10-Formyltetrahydrofolate in the cytosol. Formate--Tetrahydrofolate Ligase (EC 6.3.4.3), encoded by avc:NCTC10951_00359 or asac:ATHSA_0965.
- Folate + 2 NADPH + 2 H+ <=> 2 NADP + Tetrahydrofolate in the cytosol. 5,6,7,8-Tetrahydrofolate:Nadp+ Oxidoreductase (EC 1.5.1.3), encoded by aos:AXE84_01000 or kse:Ksed_09350.
- NADP + Tetrahydrofolate <=> NADPH + H+ + Dihydrofolate in the cytosol. 5,6,7,8-tetrahydrofolate:NADP+ oxidoreductase (EC 1.5.1.3), encoded by aos:AXE84_01000 or kse:Ksed_09350.
- NAD + Dihydrofolate <=> NADH + H+ + Folate in the cytosol. Dihydrofolate:NAD+ oxidoreductase (EC 1.5.1.3), encoded by aos:AXE84_01000 or kse:Ksed_09350.
- 2 NAD + Tetrahydrofolate <=> 2 NADH + 2 H+ + Folate in the cytosol. 5,6,7,8-Tetrahydrofolate:NAD+ oxidoreductase (EC 1.5.1.3), encoded by aos:AXE84_01000 or kse:Ksed_09350.
- NADP + Dihydrofolate <=> NADPH + H+ + Folate in the cytosol. Dihydrofolate:NADP+ oxidoreductase (EC 1.5.1.3), encoded by aos:AXE84_01000 or kse:Ksed_09350.
- NADH + H+ + Dihydrofolate <=> NAD + Tetrahydrofolate in the cytosol. 5,6,7,8-Tetrahydrofolate:NAD+ oxidoreductase (EC 1.5.1.3), encoded by aos:AXE84_01000 or kse:Ksed_09350.

Subsystem: One carbon pool by folate